One subsystem of SRR9205555.asm1 (Gibbons-Lab/2021_microbiome_course_data), a genome-scale metabolic model of an organism or community that the file does not name: 9 reactions and 14 genes.
The model file names no subsystems; reactions are grouped by the subsystem or pathway that their identifiers have in BiGG, VMH, KEGG or MetaCyc, so a group may be only a fragment of its pathway.

reaction | equation | compartment | EC | gene rule | PMID
Alanine racemase | L-Alanine <=> D-Alanine | cytosol | 5.1.1.1 | k141_275_38 or k141_77_177 | -
L-alanine transaminase | 2-Oxoglutarate + L-Alanine <=> L-Glutamate + Pyruvate | cytosol | 2.6.1.2 | k141_288_155 or k141_397_6 or k141_413_366 | -
Aspartate transaminase | 2-Oxoglutarate + L-Aspartate <=> L-Glutamate + Oxaloacetate | cytosol | 2.6.1.1 | k141_288_155 or k141_397_6 or k141_413_366 or k141_502_29 | -
L-asparaginase | L-Asparagine + H2O => L-Aspartate + Ammonium | periplasm | 3.5.1.1, 3.5.1.38, 3.5.5.4 | k141_284_144 or k141_480_160 | -
L-asparaginase | L-Asparagine + H2O => L-Aspartate + Ammonium | cytosol | 3.5.1.1, 3.5.1.38, 3.5.5.4 | k141_202_15 or k141_284_144 or k141_317_5 or k141_480_160 | -
Asparagine synthase (glutamine-hydrolysing) | L-Aspartate + ATP + L-Glutamine + H2O => AMP + L-Asparagine + L-Glutamate + H+ + Diphosphate | cytosol | 6.3.5.4 | k141_202_15 or k141_284_116 | -
Asparagine synthetase | L-Aspartate + ATP + Ammonium => AMP + L-Asparagine + H+ + Diphosphate | cytosol | 6.3.1.1, 6.3.5.4 | k141_284_116 or k141_419_40 or k141_480_160 | -
L-aspartate oxidase | L-Aspartate + H2O + O2 => Hydrogen peroxide + Ammonium + Oxaloacetate | cytosol | 1.4.3.16, 1.4.3.2 | k141_70_89 | -
L-aspartase | L-Aspartate => Fumarate + Ammonium | cytosol | 4.3.1.1 | k141_480_162 | -

Genes: k141_275_38, k141_77_177, k141_288_155, k141_397_6, k141_413_366, k141_202_15, k141_284_144, k141_317_5, k141_480_160, k141_284_116, k141_419_40, k141_70_89, k141_480_162, k141_502_29

Subsystem: Alanine and Aspartate Metabolism